Cardiolipin Biosynthesis CL(i-13:0/a-25:0/i-14:0/i-13:0) (SMP0056712, PW057630)

Organism: Homo sapiens
Category: Disease

Summary
Cardiolipin (CL) is an important component of the inner mitochondrial membrane where it constitutes about 20% of the total lipid composition. It is essential for the optimal function of numerous enzymes that are involved in mitochondrial energy metabolism. (Wikipedia) Cardiolipin biosynthesis occurs mainly in the mitochondria, but there also exists an alternative synthesis route for CDP-diacylglycerol that takes place in the endoplasmic reticulum. This second route may supplement this pathway. All membrane-localized enzymes are coloured dark green in the image. First, dihydroxyacetone phosphate (or glycerone phosphate) from glycolysis is used by the cytosolic enzyme glycerol-3-phosphate dehydrogenase [NAD(+)] to synthesize sn-glycerol 3-phosphate. Second, the mitochondrial outer membrane enzyme glycerol-3-phosphate acyltransferase esterifies an acyl-group to the sn-1 position of sn-glycerol 3-phosphate to form 1-acyl-sn-glycerol 3-phosphate (lysophosphatidic acid or LPA). Third, the enzyme 1-acyl-sn-glycerol-3-phosphate acyltransferase converts LPA into phosphatidic acid (PA or 1,2-diacyl-sn-glycerol 3-phosphate) by esterifying an acyl-group to the sn-2 position of the glycerol backbone. PA is then transferred to the inner mitochondrial membrane to continue cardiolipin synthesis. Fourth, magnesium-dependent phosphatidate cytidylyltransferase catalyzes the conversion of PA into CDP-diacylglycerol. Fifth, CDP-diacylglycerol--glycerol-3-phosphate 3-phosphatidyltransferase synthesizes phosphatidylglycerophosphate (PGP). Sixth, phosphatidylglycerophosphatase and protein-tyrosine phosphatase dephosphorylates PGP to form phosphatidylglycerol (PG). Last, cardiolipin synthase catalyzes the synthesis of cardiolipin by transferring a phosphatidyl group from a second CDP-diacylglycerol to PG. It requires a divalent metal cation cofactor. Newly synthesized cardiolipins undergo remodeling, a process carried out by the enzyme tafazzin. A mutated tafazzin gene disrupts this post-synthetic remodeling and causes Barth syndrome (BTHS), an X-linked human disease (PMID: 16973164). BTHS patients seem to lack acyl specificity and consequently, many potential cardiolipin species can exist (PMID: 16226238).

Reactions
1. NADH + Dihydroxyacetone phosphate + Hydrogen Ion => NAD + Glycerol 3-phosphate; catalyst: Glycerol-3-phosphate dehydrogenase [NAD(+)], cytoplasmic (GPD1)
2. Isotridecanoyl-CoA + Glycerol 3-phosphate => Coenzyme A + LPA(i-13:0/0:0); catalyst: Glycerol-3-phosphate acyltransferase 1, mitochondrial (GPAM)
3. LPA(i-13:0/0:0) + Anteisopentacosanoyl-CoA => Coenzyme A + PA(i-13:0/a-25:0); catalyst: 1-acyl-sn-glycerol-3-phosphate acyltransferase epsilon (AGPAT5)
4. Cytidine triphosphate + PA(i-13:0/a-25:0) => CDP-DG(i-13:0/a-25:0) + Pyrophosphate; catalyst: Phosphatidate cytidylyltransferase 2 (CDS2); EC 2.7.7.41
5. CDP-DG(i-13:0/a-25:0) + Glycerol 3-phosphate => Cytidine monophosphate + PGP(i-13:0/a-25:0); catalyst: CDP-diacylglycerol--glycerol-3-phosphate 3-phosphatidyltransferase, mitochondrial (PGS1); EC 2.7.8.5
6. Water + PGP(i-13:0/a-25:0) => PG(i-13:0/a-25:0) + Phosphate; catalyst: Phosphatidylglycerophosphatase and protein-tyrosine phosphatase 1 (PTPMT1)
7. CDP-DG(i-14:0/i-13:0) + PG(i-13:0/a-25:0) => Cytidine monophosphate + CL(i-13:0/a-25:0/i-14:0/i-13:0); catalyst: Cardiolipin synthase (CRLS1)

Linked pathways
Glycolysis via Dihydroxyacetone phosphate

Proteins
Phosphatidate cytidylyltransferase 2 (CDS2, O95674); Cardiolipin synthase (CRLS1, Q9UJA2); CDP-diacylglycerol--glycerol-3-phosphate 3-phosphatidyltransferase, mitochondrial (PGS1, Q32NB8); Glycerol-3-phosphate acyltransferase 1, mitochondrial (GPAM, Q9HCL2); Glycerol-3-phosphate dehydrogenase [NAD(+)], cytoplasmic (GPD1, P21695); Phosphatidylglycerophosphatase and protein-tyrosine phosphatase 1 (PTPMT1, Q8WUK0); 1-acyl-sn-glycerol-3-phosphate acyltransferase epsilon (AGPAT5, Q9NUQ2)

Metabolites
Anteisopentacosanoyl-CoA; CDP-DG(i-13:0/a-25:0); CDP-DG(i-14:0/i-13:0); CL(i-13:0/a-25:0/i-14:0/i-13:0); Coenzyme A; Cytidine monophosphate; Cytidine triphosphate; Dihydroxyacetone phosphate; Glycerol 3-phosphate; Hydrogen Ion; Isotridecanoyl-CoA; LPA(i-13:0/0:0); NAD; NADH; PA(i-13:0/a-25:0); PG(i-13:0/a-25:0); PGP(i-13:0/a-25:0); Phosphate; Pyrophosphate; Water

References
PMID 16678169, PMID 21173190, PMID 22409430, PMID 18238778, PMID 16460752, PMID 24549054, PMID 7772607, PMID 14702039, PMID 17974005